# Cardiolipin Biosynthesis CL(10:0/18:1(11Z)/18:1(9Z)/24:1(9Z)) (SMP0004916, PW005714)

Organism: Saccharomyces cerevisiae
Category: Metabolite Pathway / Metabolic

## Summary
The biosynthesis of cardiolipin (CL) begins in the endoplasmic reticulum. Glycerone phosphate interacts with an NADPH resulting in the release of NADP and glycerol 3-phosphate. Glycerol 3-phosphate reacts with glycerol-3-phosphate O-acyltransferase resulting in the release of 1-acyl-sn-glycerol 3-phosphate (lysophosphatidic acid or LysoPA). The resulting compound reacts with an acyl-CoA via lysophosphatidate acyltransferase, resulting in the release of a phosphatidic acid (PA or 1,2-diacyl-sn-glycerol 3-phosphate). Phosphatidic acid is transported to the mitochondrial outer membrane. Once in, it gets transported into the mitochondrial inner membrane. The phosphatidic acid reacts with cytidine triphosphate through a phosphatidate cytidyltransferase resulting in the release of a CDP-diacylglycerol (CDP-DG). The resulting compound reacts with a glycerol 3-phosphate through a CDP-diacylglycerol-glycerol-3-phosphate 3-phosphatidyltransferase resulting in the release of cytidine monophosphate and phosphatidylglycerophosphate (PGP). PGP reacts with phosphatidylglycerophosphatase GEP4 resulting in the release of phosphatidylglycerol (PG). PG reacts with a CDP-DG through a cardiolipin synthase resulting in the release of CL and cytidine monophosphate. Cardiolipin remodelling begins with the removal of an acyl chain to form 1-monolysocardiolipin (1-MLCL) via the lipase Cld1p. This is followed by the enzyme Taz1p transferring an acyl chain from a phospholipid (e.g. phosphatidylcholine) to reform cardiolipin.

## Reactions
1. Hydrogen Ion + Glycerone phosphate + NADPH => NADP + Glycerol 3-phosphate
2. (2E)-Hexadecenoyl-CoA + Glycerol 3-phosphate => Coenzyme A + 1-palmitoylglycerol 3-phosphate; enzyme: Glycerol-3-phosphate O-acyltransferase (GPT2, SCT1)
3. Palmityl-CoA + 1-palmitoylglycerol 3-phosphate => Coenzyme A + PA(10:0/18:1(11Z)); enzyme: oleoyl-CoA: lysophosphatidate acyltransferase (LOA1, ALE1, TGL4, SLC1, TGL5)
4. Transport: PA(10:0/18:1(11Z)) [Mitochondrial Outer Membrane] => PA(10:0/18:1(11Z)) [Inner Membrane]; transporter: Ups1/Mdm35p heterodimer (UPS1, MDM35)
5. Transport: PA(10:0/18:1(11Z)) [Endoplasmic Reticulum] => PA(10:0/18:1(11Z)) [Mitochondrial Outer Membrane]; transporter: ERMES COMPLEX (MMM1, MDM12, MDM10, MDM34)
6. Cytidine triphosphate + Hydrogen Ion + PA(10:0/18:1(11Z)) => Pyrophosphate + CDP-DG(10:0/18:1(11Z)); enzyme: Phosphatidate cytidylyltransferase (CDS1, TAM41); EC 2.7.7.41
7. CDP-DG(10:0/18:1(11Z)) + Glycerol 3-phosphate => Cytidine monophosphate + PGP(16:0/16:0) + Hydrogen Ion; enzyme: CDP-diacylglycerol--glycerol-3-phosphate 3-phosphatidyltransferase (PGS1); EC 2.7.8.5
8. Water + PGP(16:0/16:0) => PG(16:0/16:0) + Phosphate; enzyme: Phosphatidylglycerophosphatase GEP4, mitochondrial (GEP4); EC 3.1.3.27
9. PG(16:0/16:0) + CDP-DG(18:1(9Z)/24:1(9Z)) => Cytidine monophosphate + CL(10:0/18:1(11Z)/18:1(9Z)/24:1(9Z)) + Hydrogen Ion; enzyme: Cardiolipin synthase (CMP-forming) (CRD1); EC 2.7.8.41
10. CL(10:0/18:1(11Z)/18:1(9Z)/24:1(9Z)) => CL(10:0/18:1(11Z)/18:1(9Z)/24:1(9Z)) (the change is not specified)
11. CL(10:0/18:1(11Z)/18:1(9Z)/24:1(9Z)) => 1-MLCL(0:0/16:0/16:0/16:0); enzyme: lipase Cldp1 (CENPK1137D_3078)
12. 1-MLCL(0:0/16:0/16:0/16:0) => 2-MLCL(16:0/16:0/16:0/0:0)
13. 2-MLCL(16:0/16:0/16:0/0:0) => 2-MLCL(16:0/16:0/16:0/0:0) (the change is not specified)
14. 2-MLCL(16:0/16:0/16:0/0:0) => CL(10:0/18:1(11Z)/18:1(9Z)/24:1(9Z)); enzyme: transacylase Taz1p (CENPK1137D_1833)

## Proteins
Glycerol-3-phosphate O-acyltransferase 2 (GPT2, P36148); Glycerol-3-phosphate O-acyltransferase 1 (SCT1, P32784); acyl-CoA:lyso-phospholipid acyltransferase (ALE1, Q08548); Probable 1-acyl-sn-glycerol-3-phosphate acyltransferase (SLC1, P33333); Lipase 4 (TGL4, P36165); Lysophosphatidic acid:oleoyl-CoA acyltransferase 1 (LOA1, Q06508); Lipase 5 (TGL5, Q12043); CDP-diacylglycerol--glycerol-3-phosphate 3-phosphatidyltransferase (PGS1, P25578); Phosphatidate cytidylyltransferase, mitochondrial (TAM41, P53230); Phosphatidylglycerophosphatase GEP4, mitochondrial (GEP4, P38812); Protein UPS1, mitochondrial (UPS1, Q05776); Mitochondrial distribution and morphology protein 34 (MDM34, P53083); Phosphatidate cytidylyltransferase (CDS1, P38221); Mitochondrial distribution and morphology protein 35 (MDM35, O60200); Maintenance of mitochondrial morphology protein 1 (MMM1, P41800); Mitochondrial distribution and morphology protein 10 (MDM10, P18409); Mitochondrial distribution and morphology protein 12 (MDM12, Q92328); Cardiolipin synthase (CMP-forming) (CRD1, Q07560); lipase Cldp1 (CENPK1137D_3078, N1P9W4); transacylase Taz1p (CENPK1137D_1833, N1NWI7)

## Metabolites
(2E)-Hexadecenoyl-CoA; 1-MLCL(0:0/16:0/16:0/16:0); 1-palmitoylglycerol 3-phosphate; 2-MLCL(16:0/16:0/16:0/0:0); CDP-DG(10:0/18:1(11Z)); CDP-DG(18:1(9Z)/24:1(9Z)); CL(10:0/18:1(11Z)/18:1(9Z)/24:1(9Z)); Coenzyme A; Cytidine monophosphate; Cytidine triphosphate; Glycerol 3-phosphate; Glycerone phosphate; Hydrogen Ion; NADP; NADPH; PA(10:0/18:1(11Z)); PG(16:0/16:0); PGP(16:0/16:0); Palmityl-CoA; Phosphate; Pyrophosphate; Water

## References
PMID 8196651, PMID 7961476, PMID 15210723, PMID 7476212, PMID 8789261, PMID 9169874, PMID 11544256, PMID 8196765, PMID 24374639, PMID 7608137, PMID 1332308, PMID 8972579, PMID 8203164